Aromatic Compounds Degradation, B Ketoadipate pathway in an organism or community that the file does not name
Subsystem of E_coli_UTI89 (behzadk/ParaGEM), a genome-scale metabolic model of an organism or community that the file does not name. It holds 4 reactions and 1 gene.
The model file names no subsystems; reactions are grouped by the subsystem or pathway that their identifiers have in BiGG, VMH, KEGG or MetaCyc, so a group may be only a fragment of its pathway.

1. 3-oxoadipate enol-lactone hydrolase (OXOAEL), EC 3.1.1.24
   H2O + 5-Oxo-4,5-dihydrofuran-2-acetate → H+ + 3-Oxoadipate  (cytosol)
   Genes: ABE06184_1

2. 3-oxoadipate CoA-transferase (3OADPCOAT), EC 2.8.3.6
   Succinyl-CoA + 3-Oxoadipate → 3-Oxoadipyl-CoA + Succinate  (cytosol)

3. Protocatechuate 3 4 dioxygenase (PCADYOX), EC 1.13.11.3
   O2 + 3,4-Dihydroxybenzoate → 2 H+ + Cis,cis-Butadiene-1,2,4-tricarboxylate  (cytosol)

4. MUCCY kt (MUCCY_kt), EC 5.5.1.2
   H+ + Cis,cis-Butadiene-1,2,4-tricarboxylate → 4-Carboxymuconolactone  (cytosol)